Escherichia_7 (cgj-tang/MAMBO_MCMC_run): Reactions with no subsystem (part 3 of 3)
Organism: Escherichia coli B088
429 reactions and 296 genes.

279. rxn03185, EC 2.4.99.8
   CMP-N-acetylneuraminate + GD1a <-> CMP + H+ + GT1b  (cytosol_0)
   Genes: fig|550672.3.peg.438

280. rxn02687, EC 1.1.1.379, 1.2.1.-
   NAD + (R)-Mandelate <-> NADH + H+ + Benzoylformate  (cytosol_0)
   Genes: fig|550672.3.peg.3479

281. 2-Aryl-2-methylmalonate carboxy-lyase, EC 4.1.1.76
   H+ + 2-Aryl-2-methylmalonate <-> CO2 + 2-Arylpropionate  (cytosol_0)
   Genes: fig|550672.3.peg.2107

282. ATP sedoheptulose 1 phosphotransferase, EC 2.7.1.3
   ATP + Volemulose <-> ADP + Sedoheptulose 1-phosphate  (cytosol_0)
   Genes: fig|550672.3.peg.4054

283. reduced riboflavin NAD oxidoreductase, EC 1.5.1.30, 1.5.1.41
   NADH + 2 H+ + Riboflavin <-> NAD + Reduced riboflavin  (cytosol_0)
   Genes: fig|550672.3.peg.62

284. NAD kinase (dTTP), EC 2.7.1.23
   NAD + TTP <-> NADP + H+ + dTDP  (cytosol_0)
   Genes: (fig|550672.3.peg.2670) or (fig|550672.3.peg.2671)

285. methionyl aminopeptidase
   H2O + gly-pro-L -> Glycine + L-Proline  (cytosol_0)
   Genes: (fig|550672.3.peg.4438) or (fig|550672.3.peg.4608) or (fig|550672.3.peg.2119) or (fig|550672.3.peg.1210) or ((fig|550672.3.peg.4639) or (fig|550672.3.peg.1100)) or (fig|550672.3.peg.2252) or ((fig|550672.3.peg.1100) or (fig|550672.3.peg.4639))

286. (S)-2-methylbutanoyl-CoA:oxygen 2,3-oxidoreductase, EC 1.3.99.2
   O2 + 2 2-Methylbutyryl-CoA <-> 2 H2O + 2 Tiglyl-CoA  (cytosol_0)
   Genes: fig|550672.3.peg.272

287. FACOAL150(anteiso), EC 6.2.1.3
   ATP + CoA + fa4 -> PPi + AMP + fa4coa  (cytosol_0)
   Genes: fig|550672.3.peg.1535

288. lactate oxidation, EC 1.1.2.3
   L-Lactate + Ubiquinone-8 -> Pyruvate + Ubiquinol-8  (cytosol_0)
   Genes: fig|550672.3.peg.3675

289. (1-Hydroxycyclohexan-1-yl)acetyl-CoA cyclohexanone-lyase, EC 4.1.3.35
   (1-Hydroxycyclohexan-1-yl)acetyl-CoA <-> Acetyl-CoA + H+ + Cyclohexanone  (cytosol_0)
   Genes: fig|550672.3.peg.369

290. Spermidine acetyltransferase (N8), EC 2.3.1.57
   Acetyl-CoA + Spermidine -> CoA + H+ + N8-Acetylspermidine  (cytosol_0)
   Genes: fig|550672.3.peg.2424

291. Acetyl-CoA:carbon-dioxide ligase (ADP-forming), EC 6.4.1.2
   Acetyl-CoA + Carboxybiotin-carboxyl-carrier protein -> Malonyl-CoA + Holo-[carboxylase]  (cytosol_0)
   Genes: (fig|550672.3.peg.2031) and (fig|550672.3.peg.4456)

292. Malonyl-CoA:anthranilate N-malonyltransferase, EC 2.3.1.113
   Malonyl-CoA + Anthranilate <-> CoA + N-Malonylanthranilate  (cytosol_0)
   Genes: fig|550672.3.peg.4436

293. Malonyl-CoA:3,4-dichloroaniline N-malonyltransferase, EC 2.3.1.114
   Malonyl-CoA + 3,4-Dichloroaniline <-> CoA + N-(3,4-Dichlorophenyl)-malonamate  (cytosol_0)
   Genes: (fig|550672.3.peg.2330) or (fig|550672.3.peg.2328)

294. biotin-carboxyl-carrier-protein:carbon-dioxide ligase (ADP-forming), EC 6.3.4.14
   ATP + H2CO3 + Holo-[carboxylase] <-> ADP + Phosphate + H+ + Carboxybiotin-carboxyl-carrier protein  (cytosol_0)
   Genes: unknown gene and (fig|550672.3.peg.4053) and (fig|550672.3.peg.2844) and (fig|550672.3.peg.2843)

295. Acetyl-CoA:maltose O-acetyltransferase, EC 2.3.1.79
   Acetyl-CoA + Maltose -> CoA + Acetyl-maltose  (cytosol_0)
   Genes: fig|550672.3.peg.479

296. Citramalyl-CoA hydro-lyase, EC 4.2.1.56
   Citramalyl-CoA <-> H2O + Itaconyl-CoA  (cytosol_0)
   Genes: fig|550672.3.peg.3764

297. isopentadecanoyl-Diacylglycerol kinase, EC 2.7.1.107
   ATP + 1,2-Diisopentadecanoyl-sn-glycerol <-> ADP + 1,2-diisopentadecanoyl-sn-glycerol 3-phosphate  (cytosol_0)
   Genes: fig|550672.3.peg.4123

298. isopentadecanoyl-phosphatidate cytidylyltransferase, EC 2.7.7.41
   CTP + 1,2-diisopentadecanoyl-sn-glycerol 3-phosphate <-> PPi + H+ + CDP-1,2-diisopentadecanoylglycerol  (cytosol_0)
   Genes: (fig|550672.3.peg.4446) or (fig|550672.3.peg.904)

299. isopentadecanoyl-CDPdiacylglycerol-serine O-phosphatidyltransferase, EC 2.7.8.8
   L-Serine + CDP-1,2-diisopentadecanoylglycerol -> CMP + 2 H+ + Diisopentadecanoylphosphatidylserine  (cytosol_0)
   Genes: fig|550672.3.peg.2321

300. isopentadecanoyl-phosphatidylserine decarboxylase, EC 4.1.1.65
   2 H+ + Diisopentadecanoylphosphatidylserine <-> CO2 + Diisopentadecanoylphosphatidylethanolamine  (cytosol_0)
   Genes: fig|550672.3.peg.4512

301. LPS heptose kinase I (LPS core synthesis)
   ATP + heptosyl-heptosyl-kdo2-lipidA <-> ADP + 4 H+ + phospho-heptosyl-heptosyl-kdo2-lipidA  (cytosol_0)
   Genes: fig|550672.3.peg.3697

302. heptosyltransferase III (LPS core synthesis)
   ADP-L-glycero-D-manno-heptose + phospho-heptosyl-heptosyl-kdo2-lipidA <-> ADP + heptosyl-phospho-heptosyl-heptosyl-kdo2-lipidA  (cytosol_0)
   Genes: fig|550672.3.peg.3699

303. LPS heptose kinase II (LPS core synthesis)
   ATP + heptosyl-phospho-heptosyl-heptosyl-kdo2-lipidA <-> ADP + H+ + phospho-heptosyl-phospho-heptosyl-heptosyl-kdo2-lipidA  (cytosol_0)
   Genes: fig|550672.3.peg.3695

304. 3-deoxy-D-manno-octulosonic acid transferase III (LPS core biosynthesis)
   CMP-KDO + phospho-heptosyl-phospho-heptosyl-heptosyl-kdo2-lipidA -> CMP + H+ + kdo-phospho-heptosyl-phospho-heptosyl-heptosyl-kdo2-lipidA  (cytosol_0)
   Genes: unknown gene

305. rhamnosyltransferase I (LPS core biosynthesis)
   4 H+ + dTDP-rhamnose + kdo-phospho-heptosyl-phospho-heptosyl-heptosyl-kdo2-lipidA -> dTDP + inner core oligosaccharide lipid A  (cytosol_0)
   Genes: unknown gene

306. glucosyltransferase I (LPS core synthesis)
   UDP-glucose + inner core oligosaccharide lipid A <-> UDP + 4 H+ + glucosyl-inner core oligosaccharide lipid A  (cytosol_0)
   Genes: fig|550672.3.peg.3698

307. galactosyltransferase I (LPS core synthesis)
   UDP-glucose + glucosyl-inner core oligosaccharide lipid A -> UDP + galactosyl-glucosyl-inner core oligosaccharide lipid A  (cytosol_0)
   Genes: unknown gene

308. glucosyltransferase II (LPS core synthesis)
   UDP-glucose + galactosyl-glucosyl-inner core oligosaccharide lipid A <-> UDP + glucosyl-galactosyl-glucosyl-inner core oligosaccharide lipid A  (cytosol_0)
   Genes: fig|550672.3.peg.3696

309. glucosyltransferase III (LPS core synthesis)
   UDP-glucose + glucosyl-galactosyl-glucosyl-inner core oligosaccharide lipid A -> UDP + glucosyl-glucosyl-galactosyl-glucosyl-inner core oligosaccharide lipid A  (cytosol_0)
   Genes: unknown gene

310. heptosyltransferase IV (LPS core synthesis)
   ADP-L-glycero-D-manno-heptose + glucosyl-glucosyl-galactosyl-glucosyl-inner core oligosaccharide lipid A <-> ADP + core oligosaccharide lipid A  (cytosol_0)
   Genes: fig|550672.3.peg.3693

311. Biuret amidohydrolase, EC 3.5.1.84
   H2O + H+ + Biuret <-> CO2 + NH3 + Urea  (cytosol_0)
   Genes: fig|550672.3.peg.3341

312. D ribose aldose ketose isomerase, EC 5.3.1.20
   D-Ribose <-> D-Ribulose  (cytosol_0)
   Genes: fig|550672.3.peg.743

313. diacylglycerol kinase (n-C18:1), EC 2.7.1.107
   ATP + 1,2-Diacyl-sn-glycerol dioctadec-11-enoyl <-> ADP + 1,2-dioctadec-11-enoyl-sn-glycerol 3-phosphate  (cytosol_0)
   Genes: fig|550672.3.peg.4123

314. CDP-diacylglycerol synthetase (n-C18:1), EC 2.7.7.41
   CTP + 1,2-dioctadec-11-enoyl-sn-glycerol 3-phosphate <-> PPi + H+ + CDP-1,2-dioctadec-11-enoylglycerol  (cytosol_0)
   Genes: (fig|550672.3.peg.904) or (fig|550672.3.peg.4446)

315. CDP-Diacylglycerol pyrophostatase (n-C18:1), EC 3.6.1.26
   H2O + CDP-1,2-dioctadec-11-enoylglycerol -> CMP + H+ + 1,2-dioctadec-11-enoyl-sn-glycerol 3-phosphate  (cytosol_0)
   Genes: fig|550672.3.peg.3997

316. Phosphatidylserine syntase (n-C18:1), EC 2.7.8.8
   L-Serine + CDP-1,2-dioctadec-11-enoylglycerol -> CMP + 2 H+ + phosphatidylserine dioctadec-11-enoyl  (cytosol_0)
   Genes: fig|550672.3.peg.2321

317. Phosphatidylserine decarboxylase (n-C18:1), EC 4.1.1.65
   2 H+ + phosphatidylserine dioctadec-11-enoyl <-> CO2 + phosphatidylethanolamine dioctadec-11-enoyl  (cytosol_0)
   Genes: fig|550672.3.peg.4512

318. diacylglycerol kinase (n-C16:0), EC 2.7.1.107
   ATP + 1,2-Diacyl-sn-glycerol dihexadecanoyl <-> ADP + 1,2-dihexadecanoyl-sn-glycerol 3-phosphate  (cytosol_0)
   Genes: fig|550672.3.peg.4123

319. CDP-diacylglycerol synthetase (n-C16:0), EC 2.7.7.41
   CTP + 1,2-dihexadecanoyl-sn-glycerol 3-phosphate <-> PPi + H+ + CDP-1,2-dihexadecanoylglycerol  (cytosol_0)
   Genes: (fig|550672.3.peg.904) or (fig|550672.3.peg.4446)

320. CDP-Diacylglycerol pyrophostatase (n-C16:0), EC 3.6.1.26
   H2O + CDP-1,2-dihexadecanoylglycerol -> CMP + H+ + 1,2-dihexadecanoyl-sn-glycerol 3-phosphate  (cytosol_0)
   Genes: fig|550672.3.peg.3997

321. Phosphatidylserine syntase (n-C16:0), EC 2.7.8.8
   L-Serine + CDP-1,2-dihexadecanoylglycerol -> CMP + 2 H+ + phosphatidylserine dihexadecanoyl  (cytosol_0)
   Genes: fig|550672.3.peg.2321

322. Phosphatidylserine decarboxylase (n-C16:0), EC 4.1.1.65
   2 H+ + phosphatidylserine dihexadecanoyl <-> CO2 + phosphatidylethanolamine dihexadecanoyl  (cytosol_0)
   Genes: fig|550672.3.peg.4512

323. FMN-dependent monooxygenase (hexanesulfonate)
   O2 + FMNH2 + hexanesulfonate -> H2O + FMN + H+ + Sulfite + hexanal  (cytosol_0)
   Genes: fig|550672.3.peg.1213

324. 14-methyl-trans-pentadec-2-enoyl-ACP:NAD+ oxidoreductase (A-specific), EC 1.3.1.0
   NADH + H+ + 14-methyl-trans-pentadec-2-enoyl-ACP -> NAD + 14-methyl-pentadecanoyl-ACP  (cytosol_0)
   Genes: fig|550672.3.peg.772

325. 4-amino-5-hydroxymethyl-2-methylpyrimidine synthetase
   H2O + AIR <-> 0.5 O2 + Phosphate + H+ + Glycolaldehyde + Toxopyrimidine  (cytosol_0)
   Genes: (fig|550672.3.peg.4071) or (fig|550672.3.peg.4070)

326. Undecaprenyl-diphospho-N-acetylmuramoyl-(N-acetylglucosamine)-, EC 6.3.1.2
   ATP + NH3 + Undecaprenyl-diphospho-N-acetylmuramoyl-(N-acetylglucosamine)-L-alanyl-D-glutamyl-L-lysyl-D-alanyl-D-alanine -> ADP + Phosphate + H+ + Undecaprenyl-diphospho-N-acetylmuramoyl-(N-acetylglucosamine)-L-alanyl-D-glutaminyl-L-lysyl-D-alanyl-D-alanine  (cytosol_0)
   Genes: fig|550672.3.peg.3941

327. 10-methyl-trans-undec-2-enoyl-ACP:NAD+ oxidoreductase (A-specific), EC 1.3.1.0
   NADH + H+ + 10-methyl-trans-undec-2-enoyl-ACP -> NAD + 10-methyl-undecanoyl-ACP  (cytosol_0)
   Genes: fig|550672.3.peg.772

328. 6-methyl-trans-hept-2-enoyl-ACP:NAD+ oxidoreductase (A-specific), EC 1.3.1.0
   NADH + H+ + 6-methyl-trans-hept-2-enoyl-ACP -> NAD + 6-methyl-heptanoyl-ACP  (cytosol_0)
   Genes: fig|550672.3.peg.772

329. guanylate kinase (GMP:dATP)
   H+ + dATP + GMP <-> GDP + dADP  (cytosol_0)
   Genes: fig|550672.3.peg.3716

330. rxn03282, EC 1.1.1.1
   NAD + 5beta-Cholestane-3alpha,7alpha,26-triol <-> NADH + H+ + 3alpha,7alpha-Dihydroxy-5beta-cholestan-26-al  (cytosol_0)
   Genes: (fig|550672.3.peg.4613) or (fig|550672.3.peg.2344) or (fig|550672.3.peg.3652) or (fig|550672.3.peg.343) or (fig|550672.3.peg.3951) or (fig|550672.3.peg.676)

331. RNA transcription
   -> RNA transcription  (cytosol_0)
   Genes: unknown genes and (fig|550672.3.peg.4063) and (fig|550672.3.peg.2300) and unknown gene and (fig|550672.3.peg.3779) and (fig|550672.3.peg.2763) and (fig|550672.3.peg.2039) and (fig|550672.3.peg.4062) and unknown genes and (fig|550672.3.peg.3349) and (fig|550672.3.peg.3311)

332. 3-Phospho-D-erythronate hydro-lyase, EC 4.2.1.11
   3-Phospho-D-erythronate <-> H2O + Phosphoenol-4-deoxy-3-tetrulosonate  (cytosol_0)
   Genes: fig|550672.3.peg.1974

333. N-Methylhexanamide amidohydrolase, EC 3.5.1.39
   H2O + N-Methylhexanamide <-> Methanamine + Hexanoate  (cytosol_0)
   Genes: fig|550672.3.peg.2900

334. alpha-D-Hexose 1-phosphate 1,6-phosphomutase, EC 5.4.2.2
   alpha-D-Hexose 1-phosphate <-> alpha-D-Hexose 6-phosphate  (cytosol_0)
   Genes: fig|550672.3.peg.802

335. aminopeptidase, EC 3.4.13.18
   H2O + Ala-Leu -> L-Alanine + L-Leucine  (cytosol_0)
   Genes: (fig|550672.3.peg.4438) or (fig|550672.3.peg.4608) or (fig|550672.3.peg.2119) or (fig|550672.3.peg.1210) or ((fig|550672.3.peg.1100) or (fig|550672.3.peg.4639)) or (fig|550672.3.peg.2252) or ((fig|550672.3.peg.4639) or (fig|550672.3.peg.1100))

336. 3',5'-Cyclic-nucleotide 5'-nucleotidohydrolase, EC 3.1.4.17
   H2O + 3',5'-Cyclic nucleotide <-> Nucleoside 5'-phosphate  (cytosol_0)
   Genes: fig|550672.3.peg.3275

337. Secondary_alcohol:NAD+ oxidoreductase, EC 1.1.1.1
   NAD + Secondary alcohol <-> NADH + H+ + Ketone  (cytosol_0)
   Genes: (fig|550672.3.peg.4613) or (fig|550672.3.peg.2344) or (fig|550672.3.peg.3652) or (fig|550672.3.peg.343) or (fig|550672.3.peg.3951) or (fig|550672.3.peg.676)

338. FACOAL170(anteiso), EC 6.2.1.3
   ATP + CoA + fa12 -> PPi + AMP + fa12coa  (cytosol_0)
   Genes: fig|550672.3.peg.1535

339. 2-octaprenyl-6-methoxyphenol hydroxylase
   O2 + 2-Octaprenyl-6-methoxyphenol -> H2O + 2-Octaprenyl-6-methoxy-1,4-benzoquinone  (cytosol_0)
   Genes: fig|550672.3.peg.3124

340. Protein biosynthesis
   -> Protein biosynthesis  (cytosol_0)
   Genes: (fig|550672.3.peg.2559) and (fig|550672.3.peg.1610) and (fig|550672.3.peg.3620) and (fig|550672.3.peg.3370) and (fig|550672.3.peg.216) and unknown gene and (fig|550672.3.peg.3355) and (fig|550672.3.peg.3364) and (fig|550672.3.peg.3357) and (fig|550672.3.peg.2896) and (fig|550672.3.peg.2820) and (fig|550672.3.peg.3356) and (fig|550672.3.peg.3351) and (fig|550672.3.peg.2778) and (fig|550672.3.peg.4459) and ((fig|550672.3.peg.4016) or (fig|550672.3.peg.307)) and (fig|550672.3.peg.2242) and (fig|550672.3.peg.3363) and (fig|550672.3.peg.3308) and (fig|550672.3.peg.3383) and (fig|550672.3.peg.2131) and (fig|550672.3.peg.3369) and (fig|550672.3.peg.3372) and (fig|550672.3.peg.4292) and (fig|550672.3.peg.3619) and (fig|550672.3.peg.4059) and ((fig|550672.3.peg.4480) or (fig|550672.3.peg.3104)) and (fig|550672.3.peg.3365) and (fig|550672.3.peg.2665) and (fig|550672.3.peg.3367) and (fig|550672.3.peg.2819) and (fig|550672.3.peg.1208) and (fig|550672.3.peg.4295) and (fig|550672.3.peg.3358) and (fig|550672.3.peg.4061) and (fig|550672.3.peg.4060) and (fig|550672.3.peg.3375) and (fig|550672.3.peg.4552) and (fig|550672.3.peg.3342) and (fig|550672.3.peg.3362) and (fig|550672.3.peg.1367) and (fig|550672.3.peg.3360) and (fig|550672.3.peg.3348) and (fig|550672.3.peg.3703) and (fig|550672.3.peg.2662) and (fig|550672.3.peg.3425) and unknown gene and (fig|550672.3.peg.3374) and (fig|550672.3.peg.3366) and (fig|550672.3.peg.59) and (fig|550672.3.peg.3704) and (fig|550672.3.peg.2779) and (fig|550672.3.peg.4555) and (fig|550672.3.peg.2478) and (fig|550672.3.peg.2759) and (fig|550672.3.peg.3382) and (fig|550672.3.peg.3778) and (fig|550672.3.peg.3352) and (fig|550672.3.peg.3361) and (fig|550672.3.peg.4554) and (fig|550672.3.peg.2561) and (fig|550672.3.peg.3368) and (fig|550672.3.peg.2563) and unknown gene and (fig|550672.3.peg.3350) and (fig|550672.3.peg.1830) and (fig|550672.3.peg.1621) and (fig|550672.3.peg.3371) and ((fig|550672.3.peg.3353) or (fig|550672.3.peg.306)) and (fig|550672.3.peg.4439) and (fig|550672.3.peg.2558) and (fig|550672.3.peg.3373) and (fig|550672.3.peg.4606) and (fig|550672.3.peg.2560) and (fig|550672.3.peg.3359) and unknown gene and (fig|550672.3.peg.1169)

341. ATP:anthranilate N-adenylyltransferase, EC 2.7.7.55
   ATP + Anthranilate <-> PPi + H+ + N-Adenylylanthranilate  (cytosol_0)
   Genes: fig|550672.3.peg.4437

342. isohexadecanoyl-Diacylglycerol kinase, EC 2.7.1.107
   ATP + 1,2-Diisohexadecanoyl-sn-glycerol <-> ADP + 1,2-diisohexadecanoyl-sn-glycerol 3-phosphate  (cytosol_0)
   Genes: fig|550672.3.peg.4123

343. isohexadecanoyl-phosphatidate cytidylyltransferase, EC 2.7.7.41
   CTP + 1,2-diisohexadecanoyl-sn-glycerol 3-phosphate <-> PPi + H+ + CDP-1,2-diisohexadecanoylglycerol  (cytosol_0)
   Genes: (fig|550672.3.peg.4446) or (fig|550672.3.peg.904)

344. isohexadecanoyl-CDPdiacylglycerol-serine O-phosphatidyltransferase, EC 2.7.8.8
   L-Serine + CDP-1,2-diisohexadecanoylglycerol -> CMP + 2 H+ + Diisohexadecanoylphosphatidylserine  (cytosol_0)
   Genes: fig|550672.3.peg.2321

345. isohexadecanoyl-phosphatidylserine decarboxylase, EC 4.1.1.65
   2 H+ + Diisohexadecanoylphosphatidylserine <-> CO2 + Diisohexadecanoylphosphatidylethanolamine  (cytosol_0)
   Genes: fig|550672.3.peg.4512

346. Lysophospholipase L2 (2-acylglycerophosphoglycerol, n-C14:1), EC 3.1.1.5
   H2O + 2-Acyl-sn-glycero-3-phosphoglycerol tetradec-7-enoyl -> H+ + Glycerophosphoglycerol + tetradecenoate  (cytosol_0)
   Genes: fig|550672.3.peg.3899

347. Adenosine 3 5 bisphosphate 3 phosphohydrolase, EC 3.1.3.7
   H2O + Adenosine 3-5-bisphosphate -> Phosphate + AMP  (cytosol_0)
   Genes: fig|550672.3.peg.4567

348. FMNH2-dependent monooxygenase (butanesulfonate), EC 1.14.14.5
   O2 + FMNH2 + butanesulfonate -> H2O + FMN + H+ + Sulfite + Butanal  (cytosol_0)
   Genes: fig|550672.3.peg.1213

349. UDPglucosamine 4-epimerase, EC 5.1.3.16
   UDP-glucosamine <-> UDP-galactosamine  (cytosol_0)
   Genes: fig|550672.3.peg.996

350. 3-Phospho-D-glyceroyl phosphate phosphohydrolase, EC 3.6.1.7
   H2O + 1,3-Bisphospho-D-glycerate -> Phosphate + H+ + 3-Phosphoglycerate  (cytosol_0)
   Genes: fig|550672.3.peg.1248

351. dTDP 4 oxo 2 6 dideoxy D glucose 5 epimerase, EC 5.1.3.-
   dTDP-4-oxo-2,6-dideoxy-alpha-D-glucose <-> dTDP-4-oxo-2,6-dideoxy-L-glucose  (cytosol_0)
   Genes: fig|550672.3.peg.1750

352. Arbutin 6-phosphate glucohydrolase, EC 3.2.1.86
   H2O + Arbutin-6P <-> D-glucose-6-phosphate + Quinol  (cytosol_0)
   Genes: (fig|550672.3.peg.2917) or (fig|550672.3.peg.3796) or (fig|550672.3.peg.3118) or (fig|550672.3.peg.2402)

353. 6 phospho beta glucosidase
   H2O + Salicin-6P -> D-glucose-6-phosphate + Saligenin  (cytosol_0)
   Genes: (fig|550672.3.peg.2917) or (fig|550672.3.peg.3796) or (fig|550672.3.peg.3118) or (fig|550672.3.peg.2402)

354. 2-Acetolactate methylmutase, EC 5.4.99.3
   ALCTT <-> 2-Oxo-3-hydroxyisovalerate  (cytosol_0)
   Genes: fig|550672.3.peg.3847

355. ATP:erythritol 4-phosphotransferase, EC 2.7.1.27
   ATP + Phycite <-> ADP + D-Erythritol 4-phosphate  (cytosol_0)
   Genes: fig|550672.3.peg.4005

356. rxn04132
   H2O + 5-Hydroxyisourate -> CO2 + H+ + (R)-Allantoin  (cytosol_0)
   Genes: unknown gene

357. ATP:viomycin O-phosphotransferase, EC 2.7.1.103
   ATP + Viomycin <-> ADP + H+ + O-Phosphoviomycin  (cytosol_0)
   Genes: fig|550672.3.peg.4123

358. anteisopentadecanoyl-Diacylglycerol kinase, EC 2.7.1.107
   ATP + 1,2-Dianteisopentadecanoyl-sn-glycerol <-> ADP + 1,2-dianteisopentadecanoyl-sn-glycerol 3-phosphate  (cytosol_0)
   Genes: fig|550672.3.peg.4123

359. anteisopentadecanoyl-phosphatidate cytidylyltransferase, EC 2.7.7.41
   CTP + 1,2-dianteisopentadecanoyl-sn-glycerol 3-phosphate <-> PPi + H+ + CDP-1,2-dianteisopentadecanoylglycerol  (cytosol_0)
   Genes: (fig|550672.3.peg.904) or (fig|550672.3.peg.4446)

360. anteisopentadecanoyl-CDPdiacylglycerol-serine O-phosphatidyltransferase, EC 2.7.8.8
   L-Serine + CDP-1,2-dianteisopentadecanoylglycerol -> CMP + 2 H+ + Dianteisopentadecanoylphosphatidylserine  (cytosol_0)
   Genes: fig|550672.3.peg.2321

361. anteisopentadecanoyl-phosphatidylserine decarboxylase, EC 4.1.1.65
   2 H+ + Dianteisopentadecanoylphosphatidylserine <-> CO2 + Dianteisopentadecanoylphosphatidylethanolamine  (cytosol_0)
   Genes: fig|550672.3.peg.4512

362. Lysophospholipase L2 (2-acylglycerophosphoethanolamine, n-C14:1), EC 3.1.1.5
   H2O + 2-Acyl-sn-glycero-3-phosphoethanolamine tetradec-7-enoyl -> H+ + Glycerophosphoethanolamine + tetradecenoate  (cytosol_0)
   Genes: fig|550672.3.peg.3899

363. NAD+:peptide-diphthamide N-(ADP-D-ribosyl)transferase, EC 2.4.2.36
   NAD + Diphthamide <-> H+ + Nicotinamide + EF-2 N-(ADP-D-ribosyl)diphthamide  (cytosol_0)
   Genes: fig|550672.3.peg.4251

364. methanol hydrogen peroxide oxidoreductase, EC 1.11.1.21, 1.11.1.6, 1.11.1.7
   H2O2 + Methanol <-> 2 H2O + Formaldehyde  (cytosol_0)
   Genes: ((fig|550672.3.peg.4025) or (fig|550672.3.peg.2580)) or (fig|550672.3.peg.4025)

365. formaldehyde:NAD+ oxidoreductase (mycothiol-formylating), EC 1.2.1.-, 1.2.1.66
   NAD + Formaldehyde + Mycothiol <-> NADH + H+ + S-Formylmycothiol  (cytosol_0)
   Genes: fig|550672.3.peg.3479

366. 2 dehydropantoate formaldehyde lyase 3 methyl 2 oxobutanoate forming, EC 2.1.2.11, 4.1.2.12
   2-Dehydropantoate <-> Formaldehyde + 3-Methyl-2-oxobutanoate  (cytosol_0)
   Genes: fig|550672.3.peg.4083

367. ATP:protein-L-histidine N(pi)-phosphotransferase, EC 2.7.13.1
   ATP + Protein histidine <-> ADP + H+ + Protein N-pros-phosphohistidine  (cytosol_0)
   Genes: (fig|550672.3.peg.2011) or (fig|550672.3.peg.2708)

368. FACOAL140(ISO), EC 6.2.1.3
   ATP + CoA + fa1 -> PPi + AMP + fa1coa  (cytosol_0)
   Genes: fig|550672.3.peg.1535

369. Dimethylallyl-diphosphate:aspulvinone-E dimethylallyltransferase, EC 2.5.1.35
   2 DMAPP + Aspulvinone E <-> 2 PPi + 2 H+ + Aspulvinone H  (cytosol_0)
   Genes: fig|550672.3.peg.4121

370. rxn06750, EC 2.4.99.8
   CMP-N-acetylneuraminate + GM2 <-> CMP + H+ + GD2  (cytosol_0)
   Genes: fig|550672.3.peg.438

371. ATP:cellobiose 6-phosphotransferase, EC 2.7.1.85
   ATP + CELB <-> ADP + H+ + cellobiose 6-phoshate  (cytosol_0)
   Genes: fig|550672.3.peg.1385

372. 6 phospho beta D glucosyl 1 4 D glucose 6 phosphoglucohydrolase, EC 3.2.1.86
   H2O + cellobiose 6-phoshate -> D-Glucose + D-glucose-6-phosphate  (cytosol_0)
   Genes: ((fig|550672.3.peg.2402) or (fig|550672.3.peg.3796) or (fig|550672.3.peg.3118) or (fig|550672.3.peg.2917)) or ((fig|550672.3.peg.2917) or (fig|550672.3.peg.3796) or (fig|550672.3.peg.2402) or (fig|550672.3.peg.3118))

373. rxn11599, EC 3.5.2.6
   H+ + Benzylpenicilloic acid <-> H2O + Penicillin G  (cytosol_0)
   Genes: fig|550672.3.peg.4504

374. FMNH2-dependent monooxygenase (ethanesulfonate)
   O2 + FMNH2 + ethanesulfonate -> H2O + FMN + H+ + Acetaldehyde + Sulfite  (cytosol_0)
   Genes: fig|550672.3.peg.1213

375. PPTT, EC 2.5.1.-, 2.5.1.33
   Isopentenyldiphosphate + pendp -> PPi + H+ + all-trans-Hexaprenyl diphosphate  (cytosol_0)
   Genes: fig|550672.3.peg.2780

376. trans-hexaprenyltranstransferase, EC 2.5.1.-, 2.5.1.30
   Isopentenyldiphosphate + all-trans-Hexaprenyl diphosphate -> PPi + H+ + all-trans-Heptaprenyl diphosphate  (cytosol_0)
   Genes: fig|550672.3.peg.2780

377. rxn12008, EC 2.5.1.-
   Isopentenyldiphosphate + all-trans-Heptaprenyl diphosphate -> PPi + H+ + Farnesylfarnesylgeraniol  (cytosol_0)
   Genes: fig|550672.3.peg.2780

378. 4-methyl-trans-pent-2-enoyl-ACP:NAD+ oxidoreductase (A-specific), EC 1.3.1.0
   NADH + H+ + 4-methyl-trans-pent-2-enoyl-ACP -> NAD + 4-methyl-pentanoyl-ACP  (cytosol_0)
   Genes: fig|550672.3.peg.772

379. 12-methyl-trans-tridec-2-enoyl-ACP:NAD+ oxidoreductase (A-specific), EC 1.3.1.0
   NADH + H+ + 12-methyl-trans-tridec-2-enoyl-ACP -> NAD + 12-methyl-tridecanoyl-ACP  (cytosol_0)
   Genes: fig|550672.3.peg.772

380. [Protein]-L-serine epimerase, EC 5.1.1.16
   Protein serine <-> [Protein]-D-serine  (cytosol_0)
   Genes: fig|550672.3.peg.4051

381. FACOAL170(ISO), EC 6.2.1.3
   ATP + CoA + fa11 -> PPi + AMP + fa11coa  (cytosol_0)
   Genes: fig|550672.3.peg.1535

382. cyclic 2,3-diphosphoglycerate synthase, EC 4.6.1.-
   ATP + DPG <-> ADP + Phosphate + H+ + cDPG  (cytosol_0)
   Genes: fig|550672.3.peg.2954

383. CMP N acetylneuraminate alpha N acetylneuraminyl 2 3 beta D galactoside alpha 2 8 N acetylneuraminyltransferase, EC 2.4.99.8
   CMP-N-acetylneuraminate + alpha-N-Acetylneuraminyl-2,3-beta-D-galactosyl-R <-> CMP + H+ + alpha-N-Acetylneuraminyl-2,8-alpha-N-acetylneuraminyl-2,3-beta-D- galactosyl-R  (cytosol_0)
   Genes: fig|550672.3.peg.438

384. Lysophospholipase L1 (2-acylglycerophosphoethanolamine, n-C18:0) (periplasm), EC 3.1.1.5
   H2O + H+ + L-2-Lysophosphatidylethanolamine -> Glycerophosphoethanolamine + ocdca  (cytosol_0)
   Genes: fig|550672.3.peg.3899

385. S-Methyl-3-phospho-1-thio-D-glycerate phosphohydrolase, EC 3.1.3.14
   H2O + S-Methyl-3-phospho-1-thio-D-glycerate <-> Phosphate + H+ + S-Methyl-1-thio-D-glycerate  (cytosol_0)
   Genes: fig|550672.3.peg.3426

386. Lysolecithin 2,3-acylmutase, EC 5.4.1.1
   3-Lysolecithin <-> 2-Lysolecithin  (cytosol_0)
   Genes: fig|550672.3.peg.2769

387. FACOAL150(ISO), EC 6.2.1.3
   ATP + CoA + fa3 -> PPi + AMP + fa3coa  (cytosol_0)
   Genes: fig|550672.3.peg.1535

388. 3-Hydroxy-2-methylpropanoate:NAD+ oxidoreductase, EC 1.1.1.31
   NAD + 3-Hydroxyisobutyrate <-> NADH + H+ + 3-Oxo-2-methylpropanoate  (cytosol_0)
   Genes: (fig|550672.3.peg.3919) or (fig|550672.3.peg.2055)

389. Dihydrolipoamide:NAD+ oxidoreductase, EC 1.8.1.4
   NAD + Dihydrolipoamide <-> NADH + H+ + Lipoamide  (cytosol_0)
   Genes: (fig|550672.3.peg.4387) or (fig|550672.3.peg.4387) or (fig|550672.3.peg.316)

390. UDPgalactose D galactosyl 1 4 beta D glucosyl R beta 1 3 galactosyltransferase, EC 2.4.1.179
   UDP-galactose + D-Galactosyl-1,4-beta-D-glucosyl-R <-> UDP + D-Galactosyl-1,3-beta-D-galactosyl-1,4-beta-D-glucosyl-R  (cytosol_0)
   Genes: fig|550672.3.peg.4453

391. Lysophospholipase L2 (2-acylglycerophosphotidate, n-C14:1), EC 3.1.1.5
   H2O + 2-tetradec-7-enoyl-sn-glycerol 3-phosphate -> 2 H+ + Glycerol-3-phosphate + tetradecenoate  (cytosol_0)
   Genes: fig|550672.3.peg.3899

392. diacylglycerol kinase (n-C12:0), EC 2.7.1.107
   ATP + 1,2-Diacyl-sn-glycerol didodecanoyl <-> ADP + 1,2-didodecanoyl-sn-glycerol 3-phosphate  (cytosol_0)
   Genes: fig|550672.3.peg.4123

393. CDP-diacylglycerol synthetase (n-C12:0), EC 2.7.7.41
   CTP + 1,2-didodecanoyl-sn-glycerol 3-phosphate <-> PPi + H+ + CDP-1,2-didodecanoylglycerol  (cytosol_0)
   Genes: (fig|550672.3.peg.904) or (fig|550672.3.peg.4446)

394. Phosphatidylserine syntase (n-C12:0), EC 2.7.8.8
   L-Serine + CDP-1,2-didodecanoylglycerol -> CMP + 2 H+ + phosphatidylserine didodecanoyl  (cytosol_0)
   Genes: fig|550672.3.peg.2321

395. Phosphatidylserine decarboxylase (n-C12:0), EC 4.1.1.65
   2 H+ + phosphatidylserine didodecanoyl <-> CO2 + phosphatidylethanolamine didodecanoyl  (cytosol_0)
   Genes: fig|550672.3.peg.4512

396. CDP-Diacylglycerol pyrophostatase (n-C12:0), EC 3.6.1.26
   H2O + CDP-1,2-didodecanoylglycerol -> CMP + H+ + 1,2-didodecanoyl-sn-glycerol 3-phosphate  (cytosol_0)
   Genes: fig|550672.3.peg.3997

397. Aminoacyl-tRNA aminoacylhydrolase, EC 3.1.1.29
   H2O + N-Substituted aminoacyl-tRNA <-> H+ + tRNA + N-Substituted amino acid  (cytosol_0)
   Genes: fig|550672.3.peg.3895

398. FMNH2-dependent monooxygenase, EC 1.14.14.5
   O2 + FMNH2 + Isethionate -> H2O + FMN + H+ + Sulfite + Glycolaldehyde  (cytosol_0)
   Genes: fig|550672.3.peg.1213

399. 8-methyl-trans-non-2-enoyl-ACP:NAD+ oxidoreductase (A-specific), EC 1.3.1.0
   NADH + H+ + 8-methyl-trans-non-2-enoyl-ACP -> NAD + 8-methyl-nonanoyl-ACP  (cytosol_0)
   Genes: fig|550672.3.peg.772

400. Undecaprenyl-diphospho-N-acetylmuramoyl-(N-acetylglucosamine)-, EC 6.3.1.2
   ATP + NH3 + Undecaprenyl-diphospho-N-acetylmuramoyl--N-acetylglucosamine-L-ala-D-glu-meso-2-6-diaminopimeloyl-D-ala-D-ala -> ADP + Phosphate + H+ + Undecaprenyl-diphospho-N-acetylmuramoyl-(N-acetylglucosamine)-L-alanyl-D-glutaminyl-meso-2,6-diaminopimeloyl-D-alanyl-D-alanine  (cytosol_0)
   Genes: fig|550672.3.peg.3941

401. adenylate kinase (Inorganic triphosphate)
   AMP + Triphosphate <-> ADP + PPi  (cytosol_0)
   Genes: fig|550672.3.peg.495

402. rxn04133
   H2O + 5-Hydroxyisourate -> CO2 + H+ + Allantoin  (cytosol_0)
   Genes: unknown gene

403. Allantoin amidohydrolase, EC 3.5.2.5
   H2O + Allantoin <-> Allantoate  (cytosol_0)
   Genes: fig|550672.3.peg.45

404. 2-Aminobut-2-enoate aminohydrolase (spontaneous), EC 4.4.1.1, 4.4.1.11, 4.4.1.2
   H2O + 2-Aminobut-2-enoate <-> NH3 + 2-Oxobutyrate  (cytosol_0)
   Genes: fig|550672.3.peg.1661

405. 11-Deoxycorticosterone ketol-isomerase, EC 5.3.1.21
   DOC <-> 20-Hydroxy-3-oxopregn-4-en-21-al  (cytosol_0)
   Genes: fig|550672.3.peg.3023

406. Acetamide amidohydrolase, EC 3.5.1.4
   H2O + Acetamide -> NH3 + Acetate  (cytosol_0)
   Genes: fig|550672.3.peg.270

407. ATP:D-arabinose 5-phosphotransferase, EC 2.7.1.54
   ATP + D-Arabinose <-> ADP + H+ + D-Arabinose5-phosphate  (cytosol_0)
   Genes: fig|550672.3.peg.3766

408. protein dithiol NADP oxidoreductase, EC 1.8.1.8
   NADP + Protein dithiol <-> NADPH + H+ + Protein disulfide  (cytosol_0)
   Genes: fig|550672.3.peg.4487

409. Cystathionine L-homocysteine-lyase (deaminating), EC 4.4.1.8
   H2O + Cystathionine -> NH3 + Pyruvate + Homocysteine  (cytosol_0)
   Genes: fig|550672.3.peg.3256

410. trans-Octodec-2-enoyl-ACP:NAD+ oxidoreductase (A-specific), EC 1.3.1.0
   NADH + H+ + trans-Octodec-2-enoyl-ACP -> NAD + Octodecanoyl-ACP  (cytosol_0)
   Genes: fig|550672.3.peg.772

411. 2-Methylpropanoyl-CoA:oxygen 2,3-oxidoreductase, EC 1.3.99.2
   O2 + 2 Isobutyryl-CoA -> 2 H2O + 2 Methacrylyl-CoA  (cytosol_0)
   Genes: fig|550672.3.peg.272

412. isotetradecanoyl-Diacylglycerol kinase, EC 2.7.1.107
   ATP + 1,2-Diisotetradecanoyl-sn-glycerol <-> ADP + 1,2-diisotetradecanoyl-sn-glycerol 3-phosphate  (cytosol_0)
   Genes: fig|550672.3.peg.4123

413. isotetradecanoyl-phosphatidate cytidylyltransferase, EC 2.7.7.41
   CTP + 1,2-diisotetradecanoyl-sn-glycerol 3-phosphate <-> PPi + H+ + CDP-1,2-diisotetradecanoylglycerol  (cytosol_0)
   Genes: (fig|550672.3.peg.4446) or (fig|550672.3.peg.904)

414. isotetradecanoyl-CDPdiacylglycerol-serine O-phosphatidyltransferase, EC 2.7.8.8
   L-Serine + CDP-1,2-diisotetradecanoylglycerol -> CMP + 2 H+ + Diisotetradecanoylphosphatidylserine  (cytosol_0)
   Genes: fig|550672.3.peg.2321

415. isotetradecanoyl-phosphatidylserine decarboxylase, EC 4.1.1.65
   2 H+ + Diisotetradecanoylphosphatidylserine <-> CO2 + Diisotetradecanoylphosphatidylethanolamine  (cytosol_0)
   Genes: fig|550672.3.peg.4512

416. rxn06759, EC 2.4.99.8
   CMP-N-acetylneuraminate + GM1 <-> CMP + H+ + GD1b  (cytosol_0)
   Genes: fig|550672.3.peg.438

417. crotonobetainyl-CoA: carnitine CoA transferase
   crotonobetaine + Carnitinyl-CoA -> Carnitine + crotonobetainyl-CoA  (cytosol_0)
   Genes: fig|550672.3.peg.4311

418. S-Alkyl-L-cysteine S-oxide alkyl-sulfenate-lyase, EC 4.4.1.4
   S-Alkyl-L-cysteine S-oxide <-> Dehydroalanine + Alkyl sulfenate  (cytosol_0)
   Genes: fig|550672.3.peg.3256

419. diacylglycerol kinase (n-C14:0), EC 2.7.1.107
   ATP + 1,2-Diacyl-sn-glycerol ditetradecanoyl <-> ADP + 1,2-ditetradecanoyl-sn-glycerol 3-phosphate  (cytosol_0)
   Genes: fig|550672.3.peg.4123

420. CDP-diacylglycerol synthetase (n-C14:0), EC 2.7.7.41
   CTP + 1,2-ditetradecanoyl-sn-glycerol 3-phosphate <-> PPi + H+ + CDP-1,2-ditetradecanoylglycerol  (cytosol_0)
   Genes: (fig|550672.3.peg.4446) or (fig|550672.3.peg.904)

421. Phosphatidylserine syntase (n-C14:0), EC 2.7.8.8
   L-Serine + CDP-1,2-ditetradecanoylglycerol -> CMP + 2 H+ + phosphatidylserine ditetradecanoyl  (cytosol_0)
   Genes: fig|550672.3.peg.2321

422. Phosphatidylserine decarboxylase (n-C14:0), EC 4.1.1.65
   2 H+ + phosphatidylserine ditetradecanoyl <-> CO2 + phosphatidylethanolamine ditetradecanoyl  (cytosol_0)
   Genes: fig|550672.3.peg.4512

423. CDP-Diacylglycerol pyrophostatase (n-C14:0), EC 3.6.1.26
   H2O + CDP-1,2-ditetradecanoylglycerol -> CMP + H+ + 1,2-ditetradecanoyl-sn-glycerol 3-phosphate  (cytosol_0)
   Genes: fig|550672.3.peg.3997

424. 4-(phosphonooxy)threonine:NAD oxidoreductase, EC 1.1.1.262
   NAD + 4-(Phosphonooxy)-threonine <-> NADH + CO2 + 3-Amino-2-oxopropyl phosphate  (cytosol_0)
   Genes: fig|550672.3.peg.4326

425. diacylglycerol kinase (n-C16:1), EC 2.7.1.107
   ATP + 1,2-Diacyl-sn-glycerol dihexadec-9-enoyl <-> ADP + 1,2-dihexadec-9-enoyl-sn-glycerol 3-phosphate  (cytosol_0)
   Genes: fig|550672.3.peg.4123

426. CDP-diacylglycerol synthetase (n-C16:1), EC 2.7.7.41
   CTP + 1,2-dihexadec-9-enoyl-sn-glycerol 3-phosphate <-> PPi + H+ + CDP-1,2-dihexadec-9-enoylglycerol  (cytosol_0)
   Genes: (fig|550672.3.peg.4446) or (fig|550672.3.peg.904)

427. Phosphatidylserine syntase (n-C16:1), EC 2.7.8.8
   L-Serine + CDP-1,2-dihexadec-9-enoylglycerol -> CMP + 2 H+ + phosphatidylserine dihexadec-9-enoyl  (cytosol_0)
   Genes: fig|550672.3.peg.2321

428. Phosphatidylserine decarboxylase (n-C16:1), EC 4.1.1.65
   2 H+ + phosphatidylserine dihexadec-9-enoyl <-> CO2 + phosphatidylethanolamine dihexadec-9enoyl  (cytosol_0)
   Genes: fig|550672.3.peg.4512

429. CDP-Diacylglycerol pyrophostatase (n-C16:1), EC 3.6.1.26
   H2O + CDP-1,2-dihexadec-9-enoylglycerol -> CMP + H+ + 1,2-dihexadec-9-enoyl-sn-glycerol 3-phosphate  (cytosol_0)
   Genes: fig|550672.3.peg.3997